Cardiolipin Biosynthesis CL(14:0/16:0/18:2(9Z,12Z)/20:3(8Z,11Z,14Z)) (SMP0082859, PW083877)

Organism: Caenorhabditis elegans
Category: Metabolic

Reactions:
1. NADH + Dihydroxyacetone phosphate + Hydrogen Ion => NAD + Glycerol 3-phosphate; catalysed by Glycerol-3-phosphate dehydrogenase [NAD(+)], cytoplasmic (gpdh-2)
2. Tetradecanoyl-CoA + Glycerol 3-phosphate => Coenzyme A + LPA(14:0/0:0); catalysed by Probable glycerol-3-phosphate acyltransferase, mitochondrial (acl-6)
3. Palmityl-CoA + LPA(14:0/0:0) => Coenzyme A + PA(14:0/16:0); catalysed by Putative 1-acyl-sn-glycerol-3-phosphate acyltransferase acl-1 (acl-1)
4. Transport: PA(14:0/16:0) [Mitochondrial Outer Membrane] => PA(14:0/16:0) [Mitochondrial Inner Membrane]
5. Cytidine triphosphate + PA(14:0/16:0) => CDP-DG(14:0/16:0) + Pyrophosphate; catalysed by Phosphatidate cytidylyltransferase (cdgs-1); EC 2.7.7.41
6. CDP-DG(14:0/16:0) + Glycerol 3-phosphate => PGP(14:0/16:0) + Cytidine monophosphate; catalysed by CDP-diacylglycerol--glycerol-3-phosphate 3-phosphatidyltransferase (pgs-1); EC 2.7.8.5
7. PGP(14:0/16:0) + Water => PG(14:0/16:0) + Phosphate; catalysed by Uncharacterized protein (F13D11.3)
8. PG(14:0/16:0) + CDP-DG(18:2(9Z,12Z)/20:3(8Z,11Z,14Z)) => Cytidine monophosphate + CL(14:0/16:0/18:2(9Z,12Z)/20:3(8Z,11Z,14Z)); catalysed by Probable cardiolipin synthase (CMP-forming) (crls-1)

Linked pathways:
Glycolysis via Dihydroxyacetone phosphate

Proteins:
Probable glycerol-3-phosphate dehydrogenase 2 (gpdh-2, P34517); Probable cardiolipin synthase (CMP-forming) (crls-1, O01916); Uncharacterized protein (F13D11.3, Q19388); CDP-diacylglycerol--glycerol-3-phosphate 3-phosphatidyltransferase (pgs-1, Q9BL79); Phosphatidate cytidylyltransferase (cdgs-1, P53439); Putative 1-acyl-sn-glycerol-3-phosphate acyltransferase acl-1 (acl-1, Q93841); Probable glycerol-3-phosphate acyltransferase, mitochondrial (acl-6, Q22949)

Metabolites:
CDP-DG(14:0/16:0); CDP-DG(18:2(9Z,12Z)/20:3(8Z,11Z,14Z)); CL(14:0/16:0/18:2(9Z,12Z)/20:3(8Z,11Z,14Z)); Coenzyme A; Cytidine monophosphate; Cytidine triphosphate; Dihydroxyacetone phosphate; Glycerol 3-phosphate; Hydrogen Ion; LPA(14:0/0:0); NAD; NADH; PA(14:0/16:0); PG(14:0/16:0); PGP(14:0/16:0); Palmityl-CoA; Phosphate; Pyrophosphate; Tetradecanoyl-CoA; Water

Description:
Cardiolipin (CL) is an important component of the inner mitochondrial membrane where it constitutes about 20% of the total lipid composition. It is essential for the optimal function of numerous enzymes that are involved in mitochondrial energy metabolism (Wikipedia). Cardiolipin biosynthesis occurs mainly in the mitochondria, but there also exists an alternative synthesis route for CDP-diacylglycerol that takes place in the endoplasmic reticulum. This second route may supplement this pathway. All membrane-localized enzymes are coloured dark green in the image. First, dihydroxyacetone phosphate (or glycerone phosphate) from glycolysis is used by the cytosolic enzyme glycerol-3-phosphate dehydrogenase [NAD(+)] to synthesize sn-glycerol 3-phosphate. Second, the mitochondrial outer membrane enzyme glycerol-3-phosphate acyltransferase esterifies an acyl-group to the sn-1 position of sn-glycerol 3-phosphate to form 1-acyl-sn-glycerol 3-phosphate (lysophosphatidic acid or LPA). Third, the enzyme 1-acyl-sn-glycerol-3-phosphate acyltransferase converts LPA into phosphatidic acid (PA or 1,2-diacyl-sn-glycerol 3-phosphate) by esterifying an acyl-group to the sn-2 position of the glycerol backbone. PA is then transferred to the inner mitochondrial membrane to continue cardiolipin synthesis. Fourth, magnesium-dependent phosphatidate cytidylyltransferase catalyzes the conversion of PA into CDP-diacylglycerol. Fifth, CDP-diacylglycerol--glycerol-3-phosphate 3-phosphatidyltransferase synthesizes phosphatidylglycerophosphate (PGP). Sixth, phosphatidylglycerophosphatase and protein-tyrosine phosphatase dephosphorylates PGP to form phosphatidylglycerol (PG). Last, cardiolipin synthase catalyzes the synthesis of cardiolipin by transferring a phosphatidyl group from a second CDP-diacylglycerol to PG.

References:
PMID 22409430, PMID 28978773, PMID 26121959